One carbon pool by folate in Secundilactobacillus paracollinoides DSM 15502 = JCM 11969
Subsystem of Lactobacillus paracollinoides DSM 15502 = JCM 11969 (Tjmoutinho/Lactobacillus), a genome-scale metabolic model of Secundilactobacillus paracollinoides DSM 15502 = JCM 11969. It holds 11 reactions and 8 genes.
The model file names no subsystems; reactions are grouped by the subsystem or pathway that their identifiers have in BiGG, VMH, KEGG or MetaCyc, so a group may be only a fragment of its pathway.

- NADP + 5-Methyltetrahydrofolate <-> NADPH + H+ + 5-10-Methylenetetrahydrofolate in the cytosol. 5-methyltetrahydrofolate:NADP+ oxidoreductase (EC 1.5.1.20), encoded by 1423785_._3_._peg_._2825.
- NADP + 5-10-Methylenetetrahydrofolate <-> NADPH + 5-10-Methenyltetrahydrofolate in the cytosol. 5,10-methylenetetrahydrofolate:NADP+ oxidoreductase (EC 1.5.1.5), encoded by (1423785_._3_._peg_._183 or 1423785_._3_._peg_._2131 or 1423785_._3_._peg_._2132) and (1423785_._3_._peg_._183 or 1423785_._3_._peg_._2131 or 1423785_._3_._peg_._2132).
- H2O + 5-10-Methenyltetrahydrofolate <-> H+ + 10-Formyltetrahydrofolate in the cytosol. 5,10-Methenyltetrahydrofolate 5-hydrolase(decyclizing) (EC 3.5.4.9), encoded by 1423785_._3_._peg_._282 or ((1423785_._3_._peg_._183 or 1423785_._3_._peg_._2131 or 1423785_._3_._peg_._2132) and (1423785_._3_._peg_._183 or 1423785_._3_._peg_._2131 or 1423785_._3_._peg_._2132)).
- ATP + Formate + Tetrahydrofolate <-> ADP + Phosphate + 10-Formyltetrahydrofolate in the cytosol. Formate:tetrahydrofolate ligase (ADP-forming) (EC 6.3.4.3), encoded by 1423785_._3_._peg_._282.
- 2 H+ + Tetrahydrofolate + N-Formyl-GAR <-> H2O + 5-10-Methenyltetrahydrofolate + GAR in the cytosol. rxn03005 (EC 2.1.2.2), encoded by 1423785_._3_._peg_._23.
- H2O + 5-10-Methenyltetrahydrofolate <-> H+ + 5-Formyltetrahydrofolate in the cytosol. S-Aminomethyldihydrolipoylprotein:(6S)-tetrahydrofolate aminomethyltransferase (ammonia-forming) (EC 2.1.2.10), encoded by 1423785_._3_._peg_._23.
- L-Glutamate + 5-Formyltetrahydrofolate <-> H+ + Tetrahydrofolate + N-Formyl-L-glutamate in the cytosol. 5-Formyltetrahydrofolate:L-glutamate N-formiminotransferase (EC 2.1.2.5), encoded by 1423785_._3_._peg_._199.
- ATP + 5-Formyltetrahydrofolate -> ADP + Phosphate + 5-10-Methenyltetrahydrofolate in the cytosol. 5-Formyltetrahydrofolate cyclo-ligase (ADP-forming) (EC 6.3.3.2), encoded by 1423785_._3_._peg_._139.
- NAD + 5-Methyltetrahydrofolate <-> NADH + H+ + 5-10-Methylenetetrahydrofolate in the cytosol. 5-methyltetrahydrofolate:NAD+ oxidoreductase (EC 1.5.1.20), encoded by 1423785_._3_._peg_._2825.
- 2 NADH + 2 H+ + Folate -> 2 NAD + Tetrahydrofolate in the cytosol. 5,6,7,8-Tetrahydrofolate:NAD+ oxidoreductase (EC 1.5.1.3), no gene assigned.
- NADPH + H+ + Dihydrofolate -> NADP + Tetrahydrofolate in the cytosol. 5,6,7,8-Tetrahydrofolate:NADP+ oxidoreductase (EC 1.5.1.3), no gene assigned.